De Novo Triacylglycerol Biosynthesis TG(a-25:0/22:0/i-21:0) (SMP0039080, PW039984)

Organism: Homo sapiens
Category: Metabolite Pathway / Metabolic

Description
A triglyceride (TG, triacylglycerol, TAG, or triacylglyceride) is an ester derived from glycerol and three fatty acids. Triglycerides are the main constituents of body fat in humans and other animals, as well as vegetable fat. They are also present in the blood to enable the bidirectional transference of adipose fat and blood glucose from the liver, and are a major component of human skin oils. (Wikipedia) De novo biosynthesis of triglycerides is also known as the phosphatidic acid pathway, and it is mainly associated with the liver and adipose tissue. All membrane-localized enzymes are coloured dark green in the image. First, dihydroxyacetone phosphate (or glycerone phosphate) from glycolysis is used by the cytosolic enzyme glycerol-3-phosphate dehydrogenase [NAD(+)] to synthesize sn-glycerol 3-phosphate. Second, the mitochondrial outer membrane enzyme glycerol-3-phosphate acyltransferase esterifies an acyl-group to the sn-1 position of sn-glycerol 3-phosphate to form 1-acyl-sn-glycerol 3-phosphate (lysophosphatidic acid or LPA). The next three steps are localized to the endoplasmic reticulum membrane. The enzyme 1-acyl-sn-glycerol-3-phosphate acyltransferase converts LPA into phosphatidic acid (1,2-diacyl-sn-glycerol 3-phosphate) by esterifying an acyl-group to the sn-2 position of the glycerol backbone. Next, magnesium-dependent phosphatidate phosphatase catalyzes the conversion of phosphatidic acid into diacylglycerol. Last, the enzyme diacylglycerol O-acyltransferase synthesizes triacylglycerol from diacylglycerol and a fatty acyl-CoA.

Proteins
Glycerol-3-phosphate acyltransferase 1, mitochondrial (GPAM, Q9HCL2); Glycerol-3-phosphate dehydrogenase [NAD(+)], cytoplasmic (GPD1, P21695); 1-acyl-sn-glycerol-3-phosphate acyltransferase alpha (AGPAT1, Q99943); Diacylglycerol O-acyltransferase 1 (DGAT1, O75907); Phosphatidate phosphatase LPIN1 (LPIN1, Q14693)

Metabolites
Anteisopentacosanoyl-CoA; Coenzyme A; DG(a-25:0/22:0/0:0); Dihydroxyacetone phosphate; Docosanoyl-CoA; Glycerol 3-phosphate; Hydrogen Ion; Isoheneicosanoyl-CoA; LPA(a-25:0/0:0); NAD; NADH; PA(a-25:0/22:0); Phosphate; TG(a-25:0/22:0/i-21:0); Water

Steps
1. NADH + Dihydroxyacetone phosphate + Hydrogen Ion => NAD + Glycerol 3-phosphate; catalyst: Glycerol-3-phosphate dehydrogenase [NAD(+)], cytoplasmic (GPD1)
2. Anteisopentacosanoyl-CoA + Glycerol 3-phosphate => Coenzyme A + LPA(a-25:0/0:0); catalyst: Glycerol-3-phosphate acyltransferase 1, mitochondrial (GPAM)
3. LPA(a-25:0/0:0) + Docosanoyl-CoA => Coenzyme A + PA(a-25:0/22:0); catalyst: 1-acyl-sn-glycerol-3-phosphate acyltransferase alpha (AGPAT1)
4. Water + PA(a-25:0/22:0) => Phosphate + DG(a-25:0/22:0/0:0); catalyst: Phosphatidate phosphatase LPIN1 (LPIN1)
5. Isoheneicosanoyl-CoA + DG(a-25:0/22:0/0:0) => Coenzyme A + TG(a-25:0/22:0/i-21:0); catalyst: Diacylglycerol O-acyltransferase 1 (DGAT1)

Linked pathways
Glycolysis via Dihydroxyacetone phosphate

References
PMID 18238778, PMID 21873652, PMID 16214399, PMID 8944226, PMID 24549054, PMID 7772607, PMID 14702039, PMID 17974005